Starch and sucrose metabolism in an organism or community that the file does not name
Subsystem of ModelinRefCondition_met_L_c (bgoli/cbmpy-dev), a genome-scale metabolic model of an organism or community that the file does not name. It holds 3 reactions.
The model file names no subsystems; reactions are grouped by the subsystem or pathway that their identifiers have in BiGG, VMH, KEGG or MetaCyc, so a group may be only a fragment of its pathway.

- Glycerol 3-phosphate + ADPglucose → ADP + H+ + 2-(beta-D-Glucosyl)-sn-glycerol 3-phosphate in the cytosol. glucosylglycerol-phosphate synthase (EC 2.4.1.213), no gene assigned.
- H2O + 2-(beta-D-Glucosyl)-sn-glycerol 3-phosphate → Phosphate + 2-(beta-D-Glucosyl)-sn-glycerol in the cytosol. glucosylglycerol 3-phosphatase (EC 3.1.3.69), no gene assigned.
- H2O + Maltose → 2 D-Glucose in the cytosol. alpha-glucosidase (EC 3.2.1.20), no gene assigned.